LPL_RA9 (Devlin-Moyer/macaw): partial TCA cycle (obligate autotrophs)
Organism: Lactiplantibacillus plantarum WCFS1
3 reactions and 3 genes.

1. fumarase;fumarase B;fumarate hydratase;fumarase C;;fumarase A (FUMHYDR-RXN), EC 4.2.1.2
   (S)-malate <=> fumarate + H2O  (system)
   Genes: lp_1112

2. aspartate transaminase;aspartate aminotransferase (ASPAMINOTRANS-RXN), EC 2.6.1.1
   2-oxoglutarate + L-aspartate <=> L-glutamate + oxaloacetate  (system)
   Genes: lp_1739

3. glutamate dehydrogenase 2 (NADP-dependent);glutamate dehydrogenase 1 (NADP-dependent);glutamate dehydrogenase (NADP-dependent);L-glutamate:NADP+ oxidoreductase (deaminating) (GLUTDEHYD-RXN), EC 1.4.1.4
   L-glutamate + NADP+ + H2O <=> 2-oxoglutarate + ammonium + NADPH + H+  (system)
   Genes: lp_1169